succinateanerobicNO3 (SBRG/MetPath): Glutamate Metabolism
Organism: Escherichia coli str. K-12 substr. MG1655
6 reactions and 11 genes.

reaction | equation | compartment | EC | gene rule | PMID
GLUNpp: Glutaminase | L-Glutamine + H2O -> L-Glutamate + Ammonium | periplasm | 1.4.1.13, 1.4.7.1, 3.5.1.2 | ansB [b2957] | -
GLNS: Glutamine synthetase | ATP + L-Glutamate + Ammonium -> ADP + L-Glutamine + H+ + Phosphate | cytosol | 6.3.1.2 | glnA [b3870] or puuA [b1297] | -
GLUN: Glutaminase | L-Glutamine + H2O -> L-Glutamate + Ammonium | cytosol | 1.4.1.13, 1.4.7.1, 3.5.1.2 | pabB [b1812] or glsA [b0485] or glsB [b1524] | -
GLUDC: Glutamate Decarboxylase | L-Glutamate + H+ -> 4-Aminobutanoate + CO2 | cytosol | 4.1.1.15 | gadA [b3517] or gadB [b1493] | -
GLUDy: Glutamate dehydrogenase (NADP) | L-Glutamate + H2O + NADP+ <-> 2-Oxoglutarate + H+ + NADPH + Ammonium | cytosol | 1.4.1.13, 1.4.1.3, 1.4.1.4 | gdhA [b1761] | -
GLUSy: Glutamate synthase (NADPH) | 2-Oxoglutarate + L-Glutamine + H+ + NADPH -> 2 L-Glutamate + NADP+ | cytosol | 1.4.1.13 | gltB [b3212] and gltD [b3213] | -